Path2Models BMID000000140359: Vitamin B6 metabolism
Organism: Clostridium botulinum (strain Hall / ATCC 3502 / NCTC 13319 / Type A)
16 reactions and 7 genes.
The model assigns no subsystems; reactions are grouped by the KEGG pathway of their KEGG reaction, so a group may be only a fragment of its pathway. Arrows are two-way because the pipeline did not curate directions.

1. ATP:pyridoxal 5'-phosphotransferase, EC 2.7.1.35
   H(+) + pyridoxamine 5'-phosphate(1-) + ADP <-> ATP + pyridoxaminium(1+)  (intracellular)
   Genes: CLC_1426 or MetaCyc_GIWX_1395_MONOMER

2. pyridoxamine-5'-phosphate phosphohydrolase, EC 3.1.3.74
   H2O + pyridoxamine 5'-phosphate(1-) <-> pyridoxaminium(1+) + phosphate  (intracellular)
   Genes: CLC_1426

3. ATP:pyridoxine 5'-phosphotransferase, EC 2.7.1.-, 2.7.1.35
   H(+) + pyridoxine 5'-phosphate(2-) + ADP <-> ATP + pyridoxine  (intracellular)
   Genes: CLC_1426

4. pyridoxine-5'-phosphate phosphohydrolase, EC 3.1.3.74
   H2O + pyridoxine 5'-phosphate(2-) <-> pyridoxine + phosphate  (intracellular)
   Genes: CLC_1426

5. R07406, EC 1.1.1.262
   2 H(+) + (2S)-2-amino-3-oxo-4-(phosphonatooxy)butanoate <-> 3-ammonio-2-oxopropyl phosphate(1-) + CO(2)  (intracellular)

6. pyridoxine 5'-phosphate synthase, EC 2.6.99.2
   H(+) + 2 H2O + pyridoxine 5'-phosphate(2-) + phosphate <-> 3-ammonio-2-oxopropyl phosphate(1-) + 1-deoxy-D-xylulose 5-phosphate(2-)  (intracellular)

7. Pyridoxine 5-phosphate:oxygen oxidoreductase, EC 1.4.3.5
   dioxygen + pyridoxine 5'-phosphate(2-) <-> pyridoxal 5'-phosphate + hydrogen peroxide  (intracellular)
   Genes: MetaCyc_GIWX_662_MONOMER

8. Pyridoxal 5-phosphate synthase, EC 4.3.3.6
   H(+) + pyridoxal 5'-phosphate + 3 H2O + L-glutamate + phosphate <-> D-ribulose 5-phosphate(2-) + L-glutamine zwitterion + D-glyceraldehyde 3-phosphate  (intracellular)
   Genes: CLC_2676

9. ATP:pyridoxal 5'-phosphotransferase, EC 2.7.1.35
   H(+) + pyridoxal 5'-phosphate + ADP <-> ATP + pyridoxal  (intracellular)
   Genes: CLC_1426 or MetaCyc_GIWX_1395_MONOMER

10. pyridoxal-5'-phosphate phosphohydrolase, EC 3.1.3.74
   pyridoxal + phosphate <-> pyridoxal 5'-phosphate + H2O  (intracellular)
   Genes: CLC_1426

11. Pyridoxamine-5'-phosphate:oxygen oxidoreductase (deaminating), EC 1.4.3.5
   H2O + pyridoxamine 5'-phosphate(1-) + dioxygen <-> NH4(+) + pyridoxal 5'-phosphate + hydrogen peroxide  (intracellular)
   Genes: MetaCyc_GIWX_662_MONOMER

12. O-Phospho-4-hydroxy-L-threonine phospho-lyase (adding water), EC 4.2.3.1
   H2O + 4-(phosphonooxy)-L-threonine <-> 4-hydroxy-L-threonine + phosphate  (intracellular)
   Genes: CLC_1664

13. NAD-dependent threonine 4-phosphate dehydrogenase, EC 1.1.1.262
   2 H(+) + NADH(2-) + (2S)-2-amino-3-oxo-4-(phosphonatooxy)butanoate <-> 4-(phosphonooxy)-L-threonine + NAD(+)  (intracellular)

14. 4-phospho-D-erythronate:NAD+ 2-oxidoreductase, EC 1.1.1.290
   H(+) + NADH(2-) + (R)-3-hydroxy-2-oxo-4-(phosphonatoooxy)butanoate <-> 4-O-phosphonato-D-erythronate(3-) + NAD(+)  (intracellular)
   Genes: MetaCyc_GIWX_1146_MONOMER

15. D-erythrose 4-phosphate:NAD+ oxidoreductase, EC 1.2.1.72
   H2O + D-erythrose 4-phosphate(2-) + NAD(+) <-> 2 H(+) + NADH(2-) + 4-O-phosphonato-D-erythronate(3-)  (intracellular)
   Genes: MetaCyc_GIWX_1117_MONOMER

16. O-Phospho-4-hydroxy-L-threonine:2-oxoglutarate aminotransferase, EC 2.6.1.52
   2-oxoglutarate + 4-(phosphonooxy)-L-threonine <-> (R)-3-hydroxy-2-oxo-4-(phosphonatoooxy)butanoate + L-glutamate  (intracellular)